A KEGG organism pathway
Organism: Chitinophaga pendula (Prokaryotes > Bacteria > Bacteroidota > Chitinophaga)
The steps and any description are KEGG's general ones. This genome's genes are matched to them by orthology.
Only part of this genome's gene assignments is listed here.

## Reaction sequence 1
Step 1: ADP => dADP. dADP + Thioredoxin disulfide + H2O <=> Thioredoxin + ADP (R02017, EC 1.17.4.1). Catalysed by ribonucleoside-diphosphate reductase alpha chain: KTO58_17005, KTO58_26010; ribonucleoside-diphosphate reductase beta chain: KTO58_17000.
Step 2: dADP <=> dATP. ATP + dADP <=> ADP + dATP (R01137, EC 2.7.4.6). Catalysed by nucleoside-diphosphate kinase: KTO58_10280.
Step 3: New starting compound: GDP => dGDP. dGDP + Thioredoxin disulfide + H2O <=> GDP + Thioredoxin (R02019, EC 1.17.4.1). Catalysed by ribonucleoside-diphosphate reductase alpha chain: KTO58_17005, KTO58_26010; ribonucleoside-diphosphate reductase beta chain: KTO58_17000.
Step 4: dGDP <=> dGTP. ATP + dGDP <=> ADP + dGTP (R01857, EC 2.7.4.6). Catalysed by nucleoside-diphosphate kinase: KTO58_10280.
Step 5: New starting compound: CDP => dCDP. dCDP + Thioredoxin disulfide + H2O <=> Thioredoxin + CDP (R02024, EC 1.17.4.1). Catalysed by ribonucleoside-diphosphate reductase alpha chain: KTO58_17005, KTO58_26010; ribonucleoside-diphosphate reductase beta chain: KTO58_17000.
Step 6: dCDP <=> dCTP. ATP + dCDP <=> ADP + dCTP (R02326, EC 2.7.4.6). Catalysed by nucleoside-diphosphate kinase: KTO58_10280.
Step 7: New starting compound: UDP <=> dUDP. dUDP + Thioredoxin disulfide + H2O <=> Thioredoxin + UDP (R02018, EC 1.17.4.1). Catalysed by ribonucleoside-diphosphate reductase alpha chain: KTO58_17005, KTO58_26010; ribonucleoside-diphosphate reductase beta chain: KTO58_17000.
Step 8: dUDP <=> dUTP. ATP + dUDP <=> ADP + dUTP (R02331, EC 2.7.4.6). Catalysed by nucleoside-diphosphate kinase: KTO58_10280.

## Reaction sequence 2
Step 1: IMP => Xanthosine 5'-phosphate. IMP + NAD+ + H2O <=> Xanthosine 5'-phosphate + NADH + H+ (R01130, EC 1.1.1.205). Catalysed by IMP dehydrogenase: guaB (KTO58_00345).
Step 2: Xanthosine 5'-phosphate => GMP. ATP + Xanthosine 5'-phosphate + Ammonia <=> AMP + Diphosphate + GMP (R01230, EC 6.3.5.2). Catalysed by GMP synthase (glutamine-hydrolysing): guaA (KTO58_00920). Alternatively: ATP + Xanthosine 5'-phosphate + L-Glutamine + H2O <=> AMP + Diphosphate + GMP + L-Glutamate (R01231, EC 6.3.5.2). Catalysed by GMP synthase (glutamine-hydrolysing): guaA.
Step 3: GMP <=> GDP. ATP + GMP <=> ADP + GDP (R00332, EC 2.7.4.8). Catalysed by guanylate kinase: gmk (KTO58_22465).
Step 4: GDP <=> GTP. ATP + GDP <=> ADP + GTP (R00330, EC 2.7.4.6). Catalysed by nucleoside-diphosphate kinase: KTO58_10280.

## Reaction sequence 3
Step 1: UMP <=> UDP. ATP + UMP <=> ADP + UDP (R00158, EC 2.7.4.22). Catalysed by uridylate kinase: pyrH (KTO58_23100).
Step 2: UDP <=> UTP. ATP + UDP <=> ADP + UTP (R00156, EC 2.7.4.6). Catalysed by nucleoside-diphosphate kinase: KTO58_10280.
Step 3: UTP => CTP. ATP + UTP + Ammonia <=> ADP + Orthophosphate + CTP (R00571, EC 6.3.4.2). Catalysed by CTP synthase: KTO58_01590. Alternatively: ATP + UTP + L-Glutamine + H2O <=> ADP + Orthophosphate + CTP + L-Glutamate (R00573, EC 6.3.4.2). Catalysed by CTP synthase: KTO58_01590.
Step 4: CTP <=> CDP. ATP + CDP <=> ADP + CTP (R00570, EC 2.7.4.6). Catalysed by nucleoside-diphosphate kinase: KTO58_10280.

## Reaction sequence 4
Step 1: IMP => N6-(1,2-Dicarboxyethyl)-AMP. GTP + IMP + L-Aspartate <=> GDP + Orthophosphate + N6-(1,2-Dicarboxyethyl)-AMP (R01135, EC 6.3.4.4). Catalysed by adenylosuccinate synthase: KTO58_28465.
Step 2: N6-(1,2-Dicarboxyethyl)-AMP => AMP. N6-(1,2-Dicarboxyethyl)-AMP <=> Fumarate + AMP (R01083, EC 4.3.2.2). Catalysed by adenylosuccinate lyase: purB (KTO58_09810).
Step 3: AMP <=> ADP. ATP + AMP <=> 2 ADP (R00127, EC 2.7.4.3). Catalysed by adenylate kinase: KTO58_23395.
Step 4: ADP <=> ATP. ATP + NDP <=> ADP + Nucleoside triphosphate (R00331, EC 2.7.4.6). Catalysed by nucleoside-diphosphate kinase: KTO58_10280.

## Reaction sequence 5 (genes listed for only part of it)
Step 1: UDP <=> dUDP. Reaction R02018 (KTO58_17005, KTO58_26010, KTO58_17000), as in step 7 of reaction sequence 1.
Step 2: dUDP <=> dUTP. Reaction R02331 (KTO58_10280), as in step 8 of reaction sequence 1.
Step 3: dUTP => dUMP. dUTP + H2O <=> dUMP + Diphosphate (R02100, EC 3.6.1.23). Catalysed by dUTP diphosphatase: dut (KTO58_21520).
Step 4: dUMP => dTMP. dUMP + 5,10-Methylenetetrahydrofolate <=> Dihydrofolate + dTMP (R02101, EC 2.1.1.45). Catalysed by thymidylate synthase: KTO58_16195.
Step 5: dTMP => dTDP. Reaction R02094.
Step 6: dTDP <=> dTTP. ATP + dTDP <=> ADP + dTTP (R02093, EC 2.7.4.6). Catalysed by nucleoside-diphosphate kinase: KTO58_10280.

## Reaction sequence 6 (genes listed for only part of it)
Step 1: GMP => Guanosine. GMP + H2O <=> Guanosine + Orthophosphate (R01227, EC 3.1.3.5). Catalysed by 5'-nucleotidase: KTO58_26335; 5'/3'-nucleotidase: surE (KTO58_28420).
Step 2: Guanosine <=> Guanine. Guanosine + Orthophosphate <=> Guanine + alpha-D-Ribose 1-phosphate (R02147, EC 2.4.2.1). Catalysed by purine-nucleoside phosphorylase: KTO58_01750, KTO58_27205.
Step 3: Guanine => Xanthine. Guanine + H2O <=> Xanthine + Ammonia (R01676, EC 3.5.4.3). Catalysed by guanine deaminase: KTO58_06065.
Step 4: Xanthine => Urate. Reaction R02103 or R02107.

## Further reactions
IMP => Inosine. IMP + H2O <=> Inosine + Orthophosphate (R01126, EC 3.1.3.5). Catalysed by 5'-nucleotidase: KTO58_26335; 5'/3'-nucleotidase: surE.
AMP => Adenosine. AMP + H2O <=> Adenosine + Orthophosphate (R00183, EC 3.1.3.5). Catalysed by 5'-nucleotidase: KTO58_26335; 5'/3'-nucleotidase: surE.
Inosine <=> Hypoxanthine. Inosine + Orthophosphate <=> Hypoxanthine + alpha-D-Ribose 1-phosphate (R01863, EC 2.4.2.1). Catalysed by purine-nucleoside phosphorylase: KTO58_01750, KTO58_27205.
AMP => Adenine. AMP + H2O <=> Adenine + D-Ribose 5-phosphate (R00182, EC 3.2.2.4). Catalysed by AMP nucleosidase: KTO58_19420.
Adenine => Hypoxanthine. Adenine + H2O <=> Hypoxanthine + Ammonia (R01244, EC 3.5.4.2). Catalysed by adenine deaminase: ade (KTO58_21455).
Hypoxanthine => IMP. IMP + Diphosphate <=> Hypoxanthine + 5-Phospho-alpha-D-ribose 1-diphosphate (R01132, EC 2.4.2.8). Catalysed by hypoxanthine phosphoribosyltransferase: hpt (KTO58_00555).
dGMP => Deoxyguanosine. dGMP + H2O <=> Deoxyguanosine + Orthophosphate (R01968, EC 3.1.3.5). Catalysed by 5'-nucleotidase: KTO58_26335; 5'/3'-nucleotidase: surE.
Deoxyguanosine <=> Guanine. Deoxyguanosine + Orthophosphate <=> Guanine + 2-Deoxy-D-ribose 1-phosphate (R01969, EC 2.4.2.1). Catalysed by purine-nucleoside phosphorylase: KTO58_01750, KTO58_27205.
Guanine => GMP. GMP + Diphosphate <=> Guanine + 5-Phospho-alpha-D-ribose 1-diphosphate (R01229, EC 2.4.2.8). Catalysed by hypoxanthine phosphoribosyltransferase: hpt.
dGMP <=> dGDP. ATP + dGMP <=> ADP + dGDP (R02090, EC 2.7.4.8). Catalysed by guanylate kinase: gmk.
Uracil => UMP. UMP + Diphosphate <=> Uracil + 5-Phospho-alpha-D-ribose 1-diphosphate (R00966, EC 2.4.2.9). Catalysed by uracil phosphoribosyltransferase: upp (KTO58_21470); pyrimidine operon attenuation protein / uracil phosphoribosyltransferase: pyrR (KTO58_10440), KTO58_14495.
UMP => Uridine. UMP + H2O <=> Uridine + Orthophosphate (R00963, EC 3.1.3.5). Catalysed by 5'-nucleotidase: KTO58_26335; 5'/3'-nucleotidase: surE.
Uridine <=> Uracil. Uridine + Orthophosphate <=> Uracil + alpha-D-Ribose 1-phosphate (R01876, EC 2.4.2.3). Catalysed by uridine phosphorylase: KTO58_12340.
CMP => Cytidine. CMP + H2O <=> Cytidine + Orthophosphate (R00511, EC 3.1.3.5). Catalysed by 5'-nucleotidase: KTO58_26335; 5'/3'-nucleotidase: surE.
CMP <=> CDP. ATP + CMP <=> ADP + CDP (R00512, EC 2.7.4.25). Catalysed by CMP/dCMP kinase: cmk (KTO58_01500).
Cytidine => Uridine. Cytidine + H2O <=> Uridine + Ammonia (R01878, EC 3.5.4.5). Catalysed by cytidine deaminase: KTO58_16110.
dUMP => Deoxyuridine. dUMP + H2O <=> Deoxyuridine + Orthophosphate (R02102, EC 3.1.3.5). Catalysed by 5'-nucleotidase: KTO58_26335; 5'/3'-nucleotidase: surE.
Deoxyuridine => dUMP. ATP + Deoxyuridine <=> ADP + dUMP (R02099, EC 2.7.1.21). Catalysed by thymidine kinase: KTO58_19460.
dCMP => Deoxycytidine. dCMP + H2O <=> Deoxycytidine + Orthophosphate (R01664, EC 3.1.3.5). Catalysed by 5'-nucleotidase: KTO58_26335; 5'/3'-nucleotidase: surE.
Deoxycytidine => dCMP. ATP + Deoxycytidine <=> ADP + dCMP (R01666, EC 2.7.1.74). Catalysed by deoxyadenosine/deoxycytidine kinase: KTO58_00775.
dCMP <=> dCDP. ATP + dCMP <=> ADP + dCDP (R01665, EC 2.7.4.25). Catalysed by CMP/dCMP kinase: cmk.
Deoxycytidine => Deoxyuridine. Deoxycytidine + H2O <=> Deoxyuridine + Ammonia (R02485, EC 3.5.4.5). Catalysed by cytidine deaminase: KTO58_16110.
dCTP => dUTP. dCTP + H2O <=> dUTP + Ammonia (R02325, EC 3.5.4.13). Catalysed by dCTP deaminase: dcd (KTO58_03915).
dTMP => Thymidine. dTMP + H2O <=> Thymidine + Orthophosphate (R01569, EC 3.1.3.5). Catalysed by 5'-nucleotidase: KTO58_26335; 5'/3'-nucleotidase: surE.
Thymidine => dTMP. ATP + Thymidine <=> ADP + dTMP (R01567, EC 2.7.1.21). Catalysed by thymidine kinase: KTO58_19460.
dTTP => dTMP. dTTP + H2O <=> dTMP + Diphosphate (R11323, EC 3.6.1.-). Catalysed by nucleoside triphosphate pyrophosphatase: KTO58_17135.
Adenosine <=> Adenine. Adenosine + Orthophosphate <=> Adenine + alpha-D-Ribose 1-phosphate (R01561, EC 2.4.2.1). Catalysed by purine-nucleoside phosphorylase: KTO58_01750, KTO58_27205.
Xanthine => Xanthosine 5'-phosphate. Xanthosine 5'-phosphate + Diphosphate <=> Xanthine + 5-Phospho-alpha-D-ribose 1-diphosphate (R02142, EC 2.4.2.8). Catalysed by hypoxanthine phosphoribosyltransferase: hpt.
Xanthosine 5'-phosphate => Xanthosine. Xanthosine 5'-phosphate + H2O <=> Xanthosine + Orthophosphate (R02719, EC 3.1.3.5). Catalysed by 5'-nucleotidase: KTO58_26335; 5'/3'-nucleotidase: surE.
Xanthosine <=> Xanthine. Xanthosine + Orthophosphate <=> Xanthine + alpha-D-Ribose 1-phosphate (R02297, EC 2.4.2.1). Catalysed by purine-nucleoside phosphorylase: KTO58_01750, KTO58_27205.
UTP => UMP. UTP + H2O <=> UMP + Diphosphate (R00662, EC 3.6.1.-). Catalysed by nucleoside triphosphate pyrophosphatase: KTO58_17135.
CTP => CMP. CTP + H2O <=> CMP + Diphosphate (R00515, EC 3.6.1.-). Catalysed by nucleoside triphosphate pyrophosphatase: KTO58_17135.
XTP => Xanthosine 5'-phosphate. XTP + H2O <=> Xanthosine 5'-phosphate + Diphosphate (R02720, EC 3.6.1.66). Catalysed by XTP/dITP diphosphohydrolase: rdgB (KTO58_18740).
dIDP <=> dITP. ATP + dIDP <=> ADP + dITP (R03530, EC 2.7.4.6). Catalysed by nucleoside-diphosphate kinase: KTO58_10280.
dITP => 2'-Deoxyinosine 5'-phosphate. dITP + H2O <=> 2'-Deoxyinosine 5'-phosphate + Diphosphate (R03531, EC 3.6.1.66). Catalysed by XTP/dITP diphosphohydrolase: rdgB.
2'-Deoxyinosine 5'-phosphate => Deoxyinosine. 2'-Deoxyinosine 5'-phosphate + H2O <=> Deoxyinosine + Orthophosphate (R12958, EC 3.1.3.5). Catalysed by 5'-nucleotidase: KTO58_26335; 5'/3'-nucleotidase: surE.
Deoxyinosine <=> Hypoxanthine. Deoxyinosine + Orthophosphate <=> Hypoxanthine + 2-Deoxy-D-ribose 1-phosphate (R02748, EC 2.4.2.1). Catalysed by purine-nucleoside phosphorylase: KTO58_01750, KTO58_27205.
IDP <=> ITP. ATP + IDP <=> ADP + ITP (R00722, EC 2.7.4.6). Catalysed by nucleoside-diphosphate kinase: KTO58_10280.
dAMP <=> dADP. ATP + dAMP <=> ADP + dADP (R01547, EC 2.7.4.3). Catalysed by adenylate kinase: KTO58_23395.
dAMP => Deoxyadenosine. dAMP + H2O <=> Deoxyadenosine + Orthophosphate (R02088, EC 3.1.3.5). Catalysed by 5'-nucleotidase: KTO58_26335; 5'/3'-nucleotidase: surE.
Deoxyadenosine => dAMP. ATP + Deoxyadenosine <=> ADP + dAMP (R02089, EC 2.7.1.76). Catalysed by deoxyadenosine/deoxycytidine kinase: KTO58_00775.
Deoxyadenosine <=> Adenine. Deoxyadenosine + Orthophosphate <=> Adenine + 2-Deoxy-D-ribose 1-phosphate (R02557, EC 2.4.2.1). Catalysed by purine-nucleoside phosphorylase: KTO58_01750, KTO58_27205.

Name of this pathway: Nucleotide metabolism - Chitinophaga pendula
KEGG pathway chf01232
Class: Pathway map

## Modules complete in this genome
Adenine ribonucleotide biosynthesis, IMP => ADP,ATP (M00049)
Guanine ribonucleotide biosynthesis, IMP => GDP,GTP (M00050)
Pyrimidine ribonucleotide biosynthesis, UMP => UDP/UTP,CDP/CTP (M00052)
Deoxyribonucleotide biosynthesis, ADP/GDP/CDP/UDP => dATP/dGTP/dCTP/dUTP (M00053)
